Putrescine degradation in Ralstonia solanacearum
Subsystem of Ralstonia solanacearum (kerima01/FluxAnalysis_Ralstonia), a genome-scale metabolic model of Ralstonia solanacearum. It holds 6 reactions and 5 genes.

- 2_Oxoglutarate + Putrescine -> 4_Aminobutanal + L_Glutamate in the cytoplasm. Putrescine_Transaminase (EC 2.6.1.29, 2.6.1.82), encoded by RSp0200.
- 4_Aminobutanal + H2O + Nicotinamide adenine dinucleotide -> Nicotinamide adenine dinucleotide reduced + 4_Aminobutanoate + 2 proton H in the cytoplasm. Aminobutyraldehyde_dehydrogenase (EC 1.2.1.-, 1.2.1.19, 1.2.1.3), encoded by RSc2350 or RSc2110.
- H2O + Nicotinamide adenine dinucleotide phosphate + gamma glutamyl gamma butyraldehyde <-> gamma glutamyl gamma aminobutyric acid + Nicotinamide adenine dinucleotide phosphate reduced + 2 proton H in the cytoplasm. gamma glutamyl gamma aminobutyric acid dehydrogenase (EC 1.2.1.-), encoded by RSc2110.
- H2O + Nicotinamide adenine dinucleotide + N4_Acetylaminobutanal -> Nicotinamide adenine dinucleotide reduced + 2 proton H + 4_Acetamidobutanoate in the cytoplasm. N4 Acetylaminobutanal NAD oxidoreductase (EC 1.2.1.3), encoded by RSc2350 or RSc2110.
- H2O + Nicotinamide adenine dinucleotide + Putrescine -> 4_Aminobutanal + proton H + Ammonium + Nicotinamide adenine dinucleotide reduced in the cytoplasm. Putrescine_dehydrogenase, encoded by RSp0682.
- H2O + gamma glutamyl putrescine + Dioxygen -> Hydrogen_peroxide + Ammonium + gamma glutamyl gamma butyraldehyde in the cytoplasm. gamma glutamyl putrescine oxidase, encoded by RSc3407.

Genes: RSp0200, RSc2350, RSc2110, RSp0682, RSc3407